Glutamate metabolism in Escherichia coli O26 H11 str CVM9942
Subsystem of AGORA2 Escherichia coli O26 H11 str CVM9942, a genome-scale metabolic model of Escherichia coli O26 H11 str CVM9942, version 2.01. It holds 11 reactions and 16 genes.

1. glutamate racemase, EC 5.1.1.3
   D-Glutamate ⇌ L-glutamate  (cytosol)
   Genes: 1165949.3.4762.peg

2. 4-aminobutyrate transaminase, EC 2.6.1.19
   4-Aminobutanoate + 2-Oxoglutarate ⇌ L-glutamate + Succinic semialdehyde  (cytosol)
   Genes: BC14_RS09645 or BC14_RS05395

3. L-Alanine Transaminase, EC 2.6.1.2
   2-Oxoglutarate + L-alanine ⇌ L-glutamate + Pyruvate  (cytosol)
   Genes: 1165949.3.2374.peg

4. Glutamine Synthetase, EC 6.3.1.2
   ATP + L-glutamate + Ammonium → ADP + L-glutamine + H+ + phosphate  (cytosol)
   Genes: 1165949.3.4671_18.peg

5. glutaminase, EC 1.4.1.13, 1.4.7.1, 3.5.1.2, 3.5.1.38, 4.3.3.6, 6.3.4.2, 6.3.5.2, 6.3.5.4, 6.3.5.5
   L-glutamine + H2O → L-glutamate + Ammonium  (cytosol)
   Genes: 1165949.3.1710.peg or 1165949.3.3641.peg

6. Glutamate Decarboxylase, EC 4.1.1.15
   L-glutamate + H+ → 4-Aminobutanoate + CO2  (cytosol)
   Genes: BC14_RS23185 or BC14_RS15460

7. glutamate dehydrogenase (NADP), EC 1.4.1.4
   L-glutamate + H2O + NADP+ ⇌ 2-Oxoglutarate + H+ + NADPH + Ammonium  (cytosol)
   Genes: 1165949.3.5502_8.peg

8. L-Glutamate:NADP+ oxidoreductase (transaminating), EC 1.4.1.13
   2 L-glutamate + NADP+ ⇌ 2-Oxoglutarate + L-glutamine + H+ + NADPH  (cytosol)
   Genes: BC14_RS24205 and (BC14_RS24825 or BC14_RS24200)

9. glutamate synthase (NADH2), EC 1.4.1.13
   2-Oxoglutarate + L-glutamine + H+ + NADH → 2 L-glutamate + NAD+  (cytosol)
   Genes: 1165949.3.4456_2.peg or 1165949.3.4457_1.peg

10. 1-pyrroline-5-carboxylate dehydrogenase, EC 1.5.1.12
   1-Pyrroline-5-carboxylate + 2 H2O + NAD+ → L-glutamate + H+ + NADH  (cytosol)
   Genes: BC14_RS19825

11. 1-pyrroline-5-carboxylate dehydrogenase, EC 1.5.1.12
   L-Glutamate 5-semialdehyde + H2O + NAD+ → L-glutamate + 2 H+ + NADH  (cytosol)
   Genes: BC14_RS19825